# Nucleotide excision repair - Brachyspira hyodysenteriae JR80
KEGG pathway bhyj03420
Organism: Brachyspira hyodysenteriae JR80 (Prokaryotes > Bacteria > Spirochaetota > Brachyspira)
Derived from the reference map by orthology, which does not show that the pathway is active here.
Only part of this genome's gene assignments is listed here.
Class: Genetic Information Processing > Replication and repair

Nucleotide excision repair (NER) is a mechanism to recognize and repair bulky DNA damage caused by compounds, environmental carcinogens, and exposure to UV-light. In humans hereditary defects in the NER pathway are linked to at least three diseases: xeroderma pigmentosum (XP), Cockayne syndrome (CS), and trichothiodystrophy (TTD). The repair of damaged DNA involves at least 30 polypeptides within two different sub-pathways of NER known as transcription-coupled repair (TCR-NER) and global genome repair (GGR-NER). TCR refers to the expedited repair of lesions located in the actively transcribed strand of genes by RNA polymerase II (RNAP II). In GGR-NER the first step of damage recognition involves XPC-hHR23B complex together with XPE complex (in prokaryotes, uvrAB complex). The following steps of GGR-NER and TCR-NER are similar.

Genes:
- ligA (JR80WH_001807): DNA ligase (NAD+) [K01972; EC 6.5.1.2]
- polA (JR80WH_002387): DNA polymerase I [K02335; EC 2.7.7.7]
- uvrB (JR80WH_000149): excinuclease ABC subunit B [K03702]
- JR80WH_000521: DNA repair helicase XPB [K10843; EC 5.6.2.4]
